Phenylpropanoid biosynthesis in Escherichia coli B185
Subsystem of AGORA2 Escherichia coli B185, a genome-scale metabolic model of Escherichia coli B185, version 2.01. It holds 4 reactions and 2 genes.

reaction | equation | compartment | EC | gene rule | PMID
Coniferyl aldehyde:NADP oxidoreductase | Coniferaldehyde + H2O + NADP+ <=> Ferulate + 2 H+ + NADPH | cytosol | - | WP_001307737.1 or ECDG_RS17660 | -
Coniferyl aldehyde:NAD oxidoreductase | Coniferaldehyde + H2O + NAD+ <=> Ferulate + 2 H+ + NADH | cytosol | - | ECDG_RS17660 or WP_001307737.1 | -
sinapoyl aldehyde:NADP oxidoreductase | H2O + NADP+ + Sinapaldehyde <=> 2 H+ + NADPH + Sinapate | cytosol | - | WP_001307737.1 or ECDG_RS17660 | -
sinapoyl aldehyde:NAD oxidoreductase | H2O + NAD+ + Sinapaldehyde <=> 2 H+ + NADH + Sinapate | cytosol | - | ECDG_RS17660 or WP_001307737.1 | -

Genes: WP_001307737.1, ECDG_RS17660